One subsystem of EMBL GEMs Clostridium innocuum 2959, a genome-scale metabolic model of Clostridium innocuum 2959: 20 reactions and 26 genes.
The model file names no subsystems; reactions are grouped by the subsystem or pathway that their identifiers have in BiGG, VMH, KEGG or MetaCyc, so a group may be only a fragment of its pathway.

1. 3-deoxy-D-arabino-heptulosonate 7-phosphate synthetase, EC 2.5.1.54
   D-Erythrose 4-phosphate + H2O + Phosphoenolpyruvate -> 2-Dehydro-3-deoxy-D-arabino-heptonate 7-phosphate + Phosphate  (cytosol)
   Genes: WP_002606734.1 or WP_002608993.1

2. 3-dehydroquinate synthase, EC 4.2.3.4
   2-Dehydro-3-deoxy-D-arabino-heptonate 7-phosphate -> 3-Dehydroquinate + Phosphate  (cytosol)
   Genes: WP_002606736.1

3. 3-dehydroquinate dehydratase, irreversible, EC 4.2.1.10
   3-Dehydroquinate -> 3-Dehydroshikimate + H2O  (cytosol)
   Genes: WP_002606352.1 or WP_002609002.1

4. Shikimate dehydrogenase, EC 1.1.1.282
   3-Dehydroshikimate + H+ + NADPH <-> NADP+ + Shikimate  (cytosol)
   Genes: WP_002608994.1 or WP_002608997.1

5. Shikimate kinase, EC 2.7.1.71
   ATP + Shikimate -> ADP + H+ + Shikimate 5-phosphate  (cytosol)
   Genes: WP_002608400.1

6. 3-phosphoshikimate 1-carboxyvinyltransferase, EC 2.5.1.19
   Phosphoenolpyruvate + Shikimate 5-phosphate <-> 5-O-(1-Carboxyvinyl)-3-phosphoshikimate + Phosphate  (cytosol)
   Genes: WP_002606733.1

7. Chorismate synthase, EC 4.2.3.5
   5-O-(1-Carboxyvinyl)-3-phosphoshikimate -> Chorismate + Phosphate  (cytosol)
   Genes: WP_002606735.1

8. Anthranilate synthase, EC 4.1.3.27
   Chorismate + L-Glutamine -> Anthranilate + L-Glutamate + H+ + Pyruvate  (cytosol)
   Genes: WP_002605841.1 or WP_002608984.1 or (WP_002605840.1 and WP_002605841.1)

9. Anthranilate phosphoribosyltransferase, EC 2.4.2.18
   Anthranilate + 5-Phospho-alpha-D-ribose 1-diphosphate -> Diphosphate + N-(5-Phospho-D-ribosyl)anthranilate  (cytosol)
   Genes: WP_002605841.1 or WP_002605842.1

10. Phosphoribosylanthranilate isomerase (irreversible), EC 5.3.1.24
   N-(5-Phospho-D-ribosyl)anthranilate -> 1-(2-Carboxyphenylamino)-1-deoxy-D-ribulose 5-phosphate  (cytosol)
   Genes: WP_002605844.1

11. Indole-3-glycerol-phosphate synthase, EC 4.1.1.48
   1-(2-Carboxyphenylamino)-1-deoxy-D-ribulose 5-phosphate + H+ -> C'-(3-Indolyl)-glycerol 3-phosphate + CO2 + H2O  (cytosol)
   Genes: WP_002605843.1

12. Tryptophan synthase (indoleglycerol phosphate), EC 4.2.1.20
   C'-(3-Indolyl)-glycerol 3-phosphate + L-Serine -> Glyceraldehyde 3-phosphate + H2O + L-Tryptophan  (cytosol)
   Genes: WP_002605845.1 and WP_002605846.1

13. Tryptophan synthase (indoleglycerol phosphate), EC 4.2.1.20
   C'-(3-Indolyl)-glycerol 3-phosphate -> Glyceraldehyde 3-phosphate + Indole  (cytosol)
   Genes: WP_002605846.1

14. Tryptophan synthase (indole), EC 4.2.1.20
   Indole + L-Serine -> H2O + L-Tryptophan  (cytosol)
   Genes: WP_002605845.1

15. Phenylalanine transaminase, EC 2.6.1.9
   2-Oxoglutarate + L-Phenylalanine <-> L-Glutamate + Phenylpyruvate  (cytosol)
   Genes: WP_002607039.1 or WP_002608152.1 or WP_002608154.1 or WP_002608182.1 or WP_002608778.1

16. Tyrosine transaminase, EC 2.6.1.1, 2.6.1.5, 2.6.1.57
   2-Oxoglutarate + L-Tyrosine <-> 3-(4-Hydroxyphenyl)pyruvate + L-Glutamate  (cytosol)
   Genes: WP_002607039.1 or WP_002608152.1 or WP_002608154.1 or WP_002608182.1 or WP_002608778.1

17. Indolepyruvate ferredoxin oxidoreductase (phenylpyvurate)
   CoA + Phenylpyruvate + Ferredoxin (oxidized form 4:2) <-> CO2 + H+ + Phenylacetyl-CoA + Ferredoxin (reduced form 4:2)  (cytosol)

18. Chorismate mutase, EC 5.4.99.5
   Chorismate -> Prephenate  (cytosol)
   Genes: WP_002606737.1 or WP_002607733.1 or WP_002608993.1

19. Prephenate dehydrogenase, EC 1.3.1.12
   NAD+ + Prephenate -> 3-(4-Hydroxyphenyl)pyruvate + CO2 + NADH  (cytosol)
   Genes: WP_002606732.1

20. Prephenate dehydratase, EC 4.2.1.91
   H+ + Prephenate -> CO2 + H2O + Phenylpyruvate  (cytosol)
   Genes: WP_002606737.1

Subsystem: Tyrosine, Tryptophan, and Phenylalanine Metabolism